Organism: Saccharomyces cerevisiae S288C
Source: YMDB

Reactions of these enzymes among the pathway's metabolites
1. PA(15:0/15:0) + Hydrogen Ion + Cytidine triphosphate => Pyrophosphate + CDP-DG(15:0/15:0); enzyme: Phosphatidate cytidylyltransferase (CDS1), Phosphatidate cytidylyltransferase, mitochondrial (TAM41)
2. CDP-DG(15:0/15:0) + Glycerol 3-phosphate => PGP(15:0/15:0) + Hydrogen Ion + Cytidine monophosphate; enzyme: CDP-diacylglycerol--glycerol-3-phosphate 3-phosphatidyltransferase (PGS1)
3. PGP(15:0/15:0) + Water => Phosphate + PG(15:0/15:0); enzyme: Phosphatidylglycerophosphatase GEP4, mitochondrial (GEP4)
4. PG(15:0/15:0) + CDP-DG(16:1(9Z)/18:0) => Cytidine monophosphate + Hydrogen Ion + CL(15:0/15:0/16:1(9Z)/18:0); enzyme: Cardiolipin synthase (CRD1)
5. CL(15:0/15:0/16:1(9Z)/18:0) => 1-MLCL(0:0/15:0/15:0/16:1(9Z)); enzyme: Cld1p (N1P9W4)
6. 2-MLCL(15:0/15:0/16:1(9Z)/0:0) => CL(15:0/15:0/16:1(9Z)/18:0); enzyme: Taz1p (N1NWI7)

Proteins
Probable 1-acyl-sn-glycerol-3-phosphate acyltransferase (SLC1, YDL052C, P33333); Glycerol-3-phosphate O-acyltransferase 1 (GPT1, YBL011W, P32784); Glycerol-3-phosphate O-acyltransferase 2 (GPT2, YKR067W, P36148); Lysophospholipid acyltransferase (ALE1, YOR175C, Q08548); CDP-diacylglycerol--glycerol-3-phosphate 3-phosphatidyltransferase (PGS1, YCL004W, P25578); Phosphatidate cytidylyltransferase (CDS1, YBR029C, P38221); Cardiolipin synthase (CRD1, YDL142C, Q07560); Lipase 5 (TGL5, YOR081C, Q12043); Lipase 4 (TGL4, YKR089C, P36165); Phosphatidylglycerophosphatase GEP4, mitochondrial (GEP4, YHR100C, P38812); Taz1p (N1NWI7); Cld1p (N1P9W4); Mitochondrial distribution and morphology protein 35 (MDM35, YKL053C-A, O60200); Mitochondrial distribution and morphology protein 10 (MDM10, YAL010C, P18409); Maintenance of mitochondrial morphology protein 1 (MMM1, YLL006W, P41800); Mitochondrial distribution and morphology protein 34 (MDM34, YGL219C, P53083); Phosphatidate cytidylyltransferase, mitochondrial (TAM41, YGR046W, P53230); Protein UPS1, mitochondrial (UPS1, YLR193C, Q05776); Lysophosphatidic acid:oleoyl-CoA acyltransferase 1 (LOA1, YPR139C, Q06508); Mitochondrial distribution and morphology protein 12 (MDM12, YOL009C, Q92328)

Metabolites
Coenzyme A; Glycerol 3-phosphate; Pyrophosphate; LPA(16:0/0:0); Cytidine triphosphate; Palmityl-CoA; Dihydroxyacetone phosphate; Cytidine monophosphate; NADPH; NADP; hexadec-2-enoyl-CoA; palmitoyl-CoA; hydron; water; phosphate; PA(16:0/16:1(9Z)); CL(15:0/15:0/16:1(9Z)/18:0); 1-MLCL(0:0/15:0/15:0/16:1(9Z)); 2-MLCL(15:0/15:0/16:1(9Z)/0:0); CDP-DG(15:0/15:0); CDP-DG(16:1(9Z)/18:0); PA(15:0/15:0); PGP(15:0/15:0); PG(15:0/15:0); Glycerone phosphate

Pathway: Cardiolipin Biosynthesis CL(15:0/15:0/16:1(9Z)/18:0) (PW011434)